Path2Models BMID000000142050: Terpenoid backbone biosynthesis
Organism: Corynebacterium diphtheriae (strain 241)
17 reactions and 22 genes.
The model assigns no subsystems; reactions are grouped by the KEGG pathway of their KEGG reaction, so a group may be only a fragment of its pathway. Arrows are two-way because the pipeline did not curate directions.

1. 1-Deoxy-D-xylulose-5-phosphate pyruvate-lyase (carboxylating) (MNXR1819_i), EC 2.2.1.7
   H(+) + pyruvate + D-glyceraldehyde 3-phosphate ⇌ CO(2) + 1-deoxy-D-xylulose 5-phosphate(2-)  (intracellular)
   Genes: CD241_1342 or MetaCyc_GHE3_1379_MONOMER

2. 1-Deoxy-D-xylulose-5-phosphate isomeroreductase (MNXR1818_i), EC 1.1.1.267
   H(+) + NADPH + 1-deoxy-D-xylulose 5-phosphate(2-) ⇌ 2-C-methyl-D-erythritol 4-phosphate(2-) + NADP(+)  (intracellular)
   Genes: CD241_1445 or MetaCyc_GHE3_1480_MONOMER

3. CTP: 2-C-Methyl-D-erythritol 4-phosphate cytidylyltransferase (MNXR3483_i), EC 2.7.7.60
   H(+) + diphosphate(3-) + 4-CDP-2-C-methyl-D-erythritol(2-) ⇌ H(+) + 2-C-methyl-D-erythritol 4-phosphate(2-) + CTP(3-)  (intracellular)
   Genes: CD241_1866 or MetaCyc_GHE3_1918_MONOMER

4. dimethyallyl diphosphate:NADP+ oxidoreductase (MNXR57608_i), EC 1.17.1.2
   Dimethylallyl diphosphate + H2O + NADP(+) ⇌ H(+) + NADPH + 1-hydroxy-2-methyl-2-(E)-butenyl 4-diphosphate  (intracellular)
   Genes: CD241_0849 or MetaCyc_GHE3_874_MONOMER

5. (E)-4-hydroxy-3-methylbut-2-en-1-yl-diphosphate:oxidized ferredoxin oxidoreductase (hydrating) (MNXR57061_i), EC 1.17.7.1
   H(+) + 2-C-methyl-D-erythritol 2,4-cyclic diphosphate(2-) + 2 reduced ferredoxin ⇌ 2 oxidized ferredoxin + H2O + 1-hydroxy-2-methyl-2-(E)-butenyl 4-diphosphate  (intracellular)
   Genes: CD241_1443 or MetaCyc_GHE3_1478_MONOMER

6. R08210 (MNXR55241_i), EC 1.17.1.2
   Dimethylallyl diphosphate + H2O + NAD(+) ⇌ H(+) + NADH(2-) + 1-hydroxy-2-methyl-2-(E)-butenyl 4-diphosphate  (intracellular)
   Genes: CD241_0849

7. isopentenyl-diphosphate:NAD(P)+ oxidoreductase (MNXR57060_i), EC 1.17.1.2
   H2O + NADP(+) + Isopentenyl diphosphate ⇌ H(+) + NADPH + 1-hydroxy-2-methyl-2-(E)-butenyl 4-diphosphate  (intracellular)
   Genes: CD241_0849 or MetaCyc_GHE3_874_MONOMER

8. isopentenyl-diphosphate:NAD+ oxidoreductase (MNXR55660_i), EC 1.17.1.2
   H2O + NAD(+) + Isopentenyl diphosphate ⇌ H(+) + NADH(2-) + 1-hydroxy-2-methyl-2-(E)-butenyl 4-diphosphate  (intracellular)
   Genes: CD241_0849

9. ATP:4-(Cytidine 5'-diphospho)-2-C-methyl-D-erythritol 2-phosphotransferase (MNXR1102_i), EC 2.7.1.148
   H(+) + 4-CDP-2-C-methyl-D-erythritol 2-phosphate + ADP ⇌ 4-CDP-2-C-methyl-D-erythritol(2-) + ATP  (intracellular)
   Genes: CD241_0788 or MetaCyc_GHE3_811_MONOMER

10. 2-Phospho-4-(cytidine 5'-diphospho)-2-C-methyl-D-erythritol CMP-lyase (cyclizing) (MNXR3474_i), EC 4.6.1.12
   4-CDP-2-C-methyl-D-erythritol 2-phosphate ⇌ 2-C-methyl-D-erythritol 2,4-cyclic diphosphate(2-) + CMP  (intracellular)
   Genes: CD241_1865 or MetaCyc_GHE3_1917_MONOMER

11. Isopentenyl-diphosphate delta3-delta2-isomerase (MNXR55657_i), EC 5.3.3.2
   Dimethylallyl diphosphate ⇌ Isopentenyl diphosphate  (intracellular)
   Genes: CD241_1663 or MetaCyc_GHE3_1700_MONOMER

12. GPPSYN-RXN (MNXR55238_i), EC 2.5.1.1, 2.5.1.10, 2.5.1.29
   Dimethylallyl diphosphate + Isopentenyl diphosphate ⇌ Geranyl diphosphate + diphosphate(3-)  (intracellular)
   Genes: CD241_1548

13. Z-farnesyl diphosphate synthase (MNXR57259_i), EC 2.5.1.68
   3 H(+) + Geranyl diphosphate + Isopentenyl diphosphate ⇌ diphosphate(3-) + (2Z,6E)-Farnesyl diphosphate  (intracellular)
   Genes: CD241_0835

14. Geranyl-diphosphate:isopentenyl-diphosphate geranyltrans-transferase (MNXR55607_i), EC 2.5.1.1, 2.5.1.10, 2.5.1.29
   Geranyl diphosphate + Isopentenyl diphosphate ⇌ diphosphate(3-) + Farnesyl diphosphate  (intracellular)
   Genes: CD241_1548

15. (2E,6E)-farnesyl-diphosphate:isopentenyl-diphosphate cistransferase (adding 8 isopentenyl units) (MNXR55990_i), EC 2.5.1.31
   Farnesyl diphosphate + 8 Isopentenyl diphosphate ⇌ 8 diphosphate(3-) + Undecaprenyl diphosphate  (intracellular)
   Genes: CD241_1644 or MetaCyc_GHE3_860_MONOMER

16. trans,trans-Farnesyl-diphosphate:isopentenyl-diphosphate farnesyltranstransferase (MNXR55435_i), EC 2.5.1.29
   Farnesyl diphosphate + Isopentenyl diphosphate ⇌ diphosphate(3-) + Geranylgeranyl diphosphate  (intracellular)
   Genes: CD241_1548

17. (2E,6E)-farnesyl-diphosphate:isopentenyl-diphosphate farnesyltranstransferase (adding 4 isopentenyl units) (MNXR57009_i), EC 2.5.1.30
   Farnesyl diphosphate + 4 Isopentenyl diphosphate ⇌ 4 diphosphate(3-) + all-trans-Heptaprenyl diphosphate  (intracellular)
   Genes: CD241_0367 or MetaCyc_GHE3_1582_MONOMER